Exchange and demand reactions in Halomonas elongata
Subsystem of Halomonas_elongata_Model (EnuhBlaise/Halomonas-elongata-Genome-Scale-Model), a genome-scale metabolic model of Halomonas elongata. It holds 258 reactions.

Boundary reactions, extracellular space, both ways: D-Glucose; H2O; Chloride; Phosphate; L-Asparagine; Fe3+; Potassium; Calcium; Magnesium; Mn2+; Co2+; Zinc; Cu2+; O2; Sulfate.
Boundary reactions, extracellular space, leaves the system: 1,4-alpha-D-glucan; H+; 2 Hydroxymethyl phenol; 2-Phosphoglycolate; 3,4-Dihydroxybenzoate; 3,4-Dihydroxy-trans-cinnamate; 3,4-Dihydroxyphenylacetaldehyde; L-Leucine; 3 Hydroxyphenylacetic acid; 3-Methylbutanoic acid; L-alanine-D-glutamate-meso-2,6-diaminoheptanedioate; 4-Hydroxybenzoate; L-Alanine; 4-Hydroxy-L-threonine; L-alanine-D-glutamate-meso-2,6-diaminoheptanedioate-D-alanine; 5-Methylthio-D-ribose; Dextrin; L-Arabinose; 4-Aminobutanoate; Acetoacetate; Acetaldehyde; N-Acetyl-D-glucosamine; Acetate; Choline; N-Acetyl-D-mannosamine; N-Acetylmuramate; O-Acetyl-L-serine; R Acetoin; Adenosine; Ammonium; Adenine; Agmatine; L-Malate; D-Alanyl-D-alanine; L-Cysteine; D-Alanine; L-Glutamine; Glycine; L-Serine; L-Threonine; L-Arginine; Allantoin; Cys-Gly; Maltose; Maltotriose; N-Acetyl-D-glucosamine(anhydrous)N-Acetylmuramic acid; D Arabinose; L-Lysine; Ornithine; L-Aspartate; L-Phenylalanine; Arsenite; Arsenate; L-Proline; Methanol; Butanol; Butyrate (n-C4:0); Benzoate; 1,5-Diaminopentane; Choline sulfate; N,N'-diacetylchitobiose; Citrate; Succinate; Formate; Cold adapted KDO(2)-lipid (A); Oxalate; CO2; Core oligosaccharide lipid A; L-Carnitine; Cyanate; L-Glutamate; Cytidine; Diacetyl; Deoxyadenosine; Decanoate (n-C10:0); Deoxycytidine; Dodecanoate (n-C12:0); 2-Dehydro-3-deoxy-D-gluconate; D-Lactate; Dimethyl sulfide; Dimethyl sulfoxide; Dopamine; Deoxyribose; D-Serine; Deoxyuridine; D-Galacturonate; Hexadecanoate (n-C16:0); Hexadecenoate (n-C16:1); Octadecanoate (n-C18:0); Octadecenoate (n-C18:1); Tetradecanoate (n-C14:0); Ethanolamine; Ethanol; H2; Formaldehyde; Fe2+; Fe(III)dicitrate; Ferric 2,3-dihydroxybenzoylserine; Fe(III)hydroxamate; Fe(III)hydoxamate, unloaded; Ferrichrome; Ferrichrome minus Fe(III); Enterochelin; Fe-enterobactin; Ferroxamine; Ferroxamine minus Fe(3); Ferulate; Formamide; Folate; D-Fructose; D-Fructuronate; L-Fucose; Fumarate; Sn-Glycero-3-phosphocholine; Sn-Glycero-3-phosphoethanolamine; Glycerophosphoglycerol; Sn-Glycero-3-phospho-1-inositol; Glycerophosphoserine; D-Galactose; Beta D-Galactose; D-Galactonate; D Galactarate; D-Galactarate; Galactitol; D-Glucosamine; Reduced glutathione; D-Gluconate; D-Glucarate; D-Glucuronate 1-phosphate; D-Glucuronate; Glycerol 3-phosphate; Glycine betaine; Glycerol 2-phosphate; Glycolate; Glycerol; Oxidized glutathione; Hydrogen peroxide; Guanine; Hydrogen sulfide; Protoheme; Hexanesulfonate; L-Histidine; L-Homoserine; 4-Hydroxyphenylacetate; Hypoxanthine; Hexanoate (n-C6:0); Taurine; L-Isoleucine; Indole; Myo-Inositol.
Boundary reactions, extracellular space, leaves the system: KDO(2)-lipid IV(A); Alpha L Arabinan; Lactose; L-alanine-D-glutamate; L-alanine-L-glutamate; KDO(2)-lipid (A); L-Lactate; D-Malate; Maltoheptaose; Maltohexaose; Maltopentaose; Maltotetraose; D-Mannose 1-phosphate; D-Mannose; Two linked disacharide pentapeptide murein units (uncrosslinked, middle of chain); Two disacharide linked murein units, pentapeptide crosslinked tetrapeptide (A2pm->D-ala) (middle of chain); Three disacharide linked murein units (pentapeptide crosslinked tetrapeptide (A2pm->D-ala) tetrapeptide corsslinked tetrapeptide (A2pm->D-ala)) (middle of chain); Two disacharide linked murein units, tetrapeptide corsslinked tetrapeptide (A2pm->D-ala) (middle of chain); Three disacharide linked murein units (tetrapeptide crosslinked tetrapeptide (A2pm->D-ala) & tetrapeptide corsslinked tetrapeptide (A2pm->D-ala)) (middle of chain); Two linked disacharide pentapeptide and tetrapeptide murein units (uncrosslinked, middle of chain); Two linked disacharide tetrapeptide murein units (uncrosslinked, middle of chain); Two linked disacharide tetrapeptide and tripeptide murein units (uncrosslinked, middle of chain); Two linked disacharide pentapeptide and tripeptide murein units (uncrosslinked, middle of chain); Melibiose; L-Methionine; D-Mannitol; Molybdate; Undecaprenyl diphosphate; Nitrous oxide; Nicotinate; NMN; Nitrite; UMP; Nitrate; Nitric oxide; Uridine; Oxaloacetate; Octanoate (n-C8:0); Orotate; Phenylacetaldehyde; Phenylacetic acid; Phthiocerol dimycocerosate A (Mtb); (R)-Pantothenate; Propionate (n-C3:0); L-Prolinylglycine; Putrescine; Pyridoxamine; Pyridoxine; Pyruvate; Quinate; Urate; L-Tryptophan; L-Tyrosine; L-Valine; Raffinose; Ribitol; Spermidine; Urea; D-Ribose; Salmochelin-S4-Fe-III; Salmochelin-S4; Salicin; D-Sorbitol; Sulfite; Sulfur; Sucrose; Trans 4 Hydroxycinnamate; D-tartrate; L-tartrate; Tetrathionate; Thiamin; Thymidine; Trimethylamine; Trimethylamine N-oxide; Toluene; Trehalose; Thiosulfate; Tetradecenoate (n-C14:1); Undecaprenyl phosphate; UDP-D-glucuronate; Uracil; Xanthine; Xanthosine; D-Xylose.
Boundary reactions, cytosol, leaves the system: 2-Octaprenyl-6-hydroxyphenol; P-Cresol; 4-Hydroxy-benzyl alcohol; 5'-deoxyribose; Bis-molybdopterin guanine dinucleotide; Heme O; Lipoate (protein bound); (2R,4S)-2-methyl-2,3,3,4-tetrahydroxytetrahydrofuran; Siroheme.